Cardiolipin Biosynthesis CL(i-12:0/i-13:0/17:0/i-19:0) (SMP0381856)

Organism: Homo sapiens
Category: Metabolite Pathway / Metabolic

Summary:
Cardiolipin (CL) is an important component of the inner mitochondrial membrane where it constitutes about 20% of the total lipid composition. It is essential for the optimal function of numerous enzymes that are involved in mitochondrial energy metabolism (Wikipedia). Cardiolipin biosynthesis occurs mainly in the mitochondria, but there also exists an alternative synthesis route for CDP-diacylglycerol that takes place in the endoplasmic reticulum. This second route may supplement this pathway. All membrane-localized enzymes are coloured dark green in the image. First, dihydroxyacetone phosphate (or glycerone phosphate) from glycolysis is used by the cytosolic enzyme glycerol-3-phosphate dehydrogenase [NAD(+)] to synthesize sn-glycerol 3-phosphate. Second, the mitochondrial outer membrane enzyme glycerol-3-phosphate acyltransferase esterifies an acyl-group to the sn-1 position of sn-glycerol 3-phosphate to form 1-acyl-sn-glycerol 3-phosphate (lysophosphatidic acid or LPA). Third, the enzyme 1-acyl-sn-glycerol-3-phosphate acyltransferase converts LPA into phosphatidic acid (PA or 1,2-diacyl-sn-glycerol 3-phosphate) by esterifying an acyl-group to the sn-2 position of the glycerol backbone. PA is then transferred to the inner mitochondrial membrane to continue cardiolipin synthesis. Fourth, magnesium-dependent phosphatidate cytidylyltransferase catalyzes the conversion of PA into CDP-diacylglycerol. Fifth, CDP-diacylglycerol--glycerol-3-phosphate 3-phosphatidyltransferase synthesizes phosphatidylglycerophosphate (PGP). Sixth, phosphatidylglycerophosphatase and protein-tyrosine phosphatase dephosphorylates PGP to form phosphatidylglycerol (PG). Last, cardiolipin synthase catalyzes the synthesis of cardiolipin by transferring a phosphatidyl group from a second CDP-diacylglycerol to PG. It requires a divalent metal cation cofactor.

Reactions among these elements:
1. Dihydroxyacetone phosphate + NADH => Glycerol 3-phosphate + NAD; catalysed by Glycerol-3-phosphate dehydrogenase [NAD(+)], cytoplasmic (GPD1)
2. Isododecanoyl-CoA + Glycerol 3-phosphate => Coenzyme A + LysoPA(i-12:0/0:0); catalysed by Glycerol-3-phosphate acyltransferase (GPAM)
3. LysoPA(i-12:0/0:0) + Isotridecanoyl-CoA => PA(i-12:0/i-13:0) + Coenzyme A; catalysed by 1-Acyl-sn-glycerol-3-phosphate acyltransferase epsilon (AGPAT5)
4. Cytidine triphosphate + PA(i-12:0/i-13:0) => Pyrophosphate + CDP-DG(i-12:0/i-13:0); catalysed by Phosphatidate cytidylyltransferase 2 (CDS2)
5. CDP-DG(i-12:0/i-13:0) + Glycerol 3-phosphate => PGP(i-12:0/i-13:0) + Cytidine monophosphate; catalysed by CDP-diacylglycerol--glycerol-3-phosphate 3-phosphatidyltransferase, mitochondrial (PGS1)

Proteins:
Glycerol-3-phosphate dehydrogenase [NAD(+)], cytoplasmic (GPD1, P21695); 1-Acyl-sn-glycerol-3-phosphate acyltransferase epsilon (AGPAT5, Q9NUQ2); Phosphatidate cytidylyltransferase 2 (CDS2, O95674); CDP-diacylglycerol--glycerol-3-phosphate 3-phosphatidyltransferase, mitochondrial (PGS1, Q32NB8); Phosphatidylglycerophosphatase and protein-tyrosine phosphatase 1 (PTPMT1, Q8WUK0); Cardiolipin synthase (CRLS1, Q9UJA2); Glycerol-3-phosphate acyltransferase

Genes in the diagram:
GPAM

Metabolites:
CDP-DG(i-12:0/i-13:0); Coenzyme A; Cytidine monophosphate; Cytidine triphosphate; Dihydroxyacetone phosphate; Glycerol 3-phosphate; Hydrogen Ion; Isododecanoyl-CoA; Isotridecanoyl-CoA; LysoPA(i-12:0/0:0); NAD; NADH; PA(i-12:0/i-13:0); PG(16:0/16:0); PGP(i-12:0/i-13:0); Phosphate; Pyrophosphate; Water

References:
PMID 16678169, PMID 21173190, PMID 22409430, PMID 16460752, PMID 24549054, PMID 7772607, PMID 14702039, PMID 17974005